Terpenoid backbone biosynthesis in Enterococcus faecium UAA722
Subsystem of AGORA2 Enterococcus faecium UAA722, a genome-scale metabolic model of Enterococcus faecium UAA722, version 2.01. It holds 12 reactions and 4 genes.

1. 1-deoxy-D-xylulose 5-phosphate synthase, EC 4.1.3.37
   Glyceraldehyde 3-phosphate + H+ + Pyruvate -> CO2 + 1-deoxy-D-xylulose 5-phosphate  (cytosol)
   Genes: 1157460.3.1197.peg
   MetaNetX MNXR55306

2. 1-deoxy-D-xylulose reductoisomerase, EC 1.1.1.267
   1-deoxy-D-xylulose 5-phosphate + H+ + NADPH -> 2-C-methyl-D-erythritol 4-phosphate + NADP+  (cytosol)

3. 2-C-methyl-D-erythritol 4-phosphate cytidylyltransferase, EC 2.7.7.60
   2-C-methyl-D-erythritol 4-phosphate + CTP + H+ -> 4-(cytidine 5-diphospho)-2-C-methyl-D-erythritol + Diphosphate  (cytosol)
   MetaNetX MNXR69431

4. 4-(cytidine 5-diphospho)-2-C-methyl-D-erythritol kinase, EC 2.7.1.148
   4-(cytidine 5-diphospho)-2-C-methyl-D-erythritol + ATP -> 2-phospho-4-(cytidine 5-diphospho)-2-C-methyl-D-erythritol + ADP + H+  (cytosol)
   Genes: SKE_RS12970
   MetaNetX MNXR1102

5. 2-C-methyl-D-erythritol 2,4-cyclodiphosphate synthase, EC 4.6.1.12
   2-phospho-4-(cytidine 5-diphospho)-2-C-methyl-D-erythritol -> 2-C-methyl-D-erythritol 2,4-cyclodiphosphate + CMP  (cytosol)
   MetaNetX MNXR3474

6. 2C-methyl-D-erythritol 2,4 cyclodiphosphate dehydratase, EC 1.17.7.1
   2-C-methyl-D-erythritol 2,4-cyclodiphosphate + NADH -> 1-hydroxy-2-methyl-2-(E)-butenyl 4-diphosphate + H2O + NAD+  (cytosol)
   MetaNetX MNXR55700

7. 1-hydroxy-2-methyl-2-(E)-butenyl 4-diphosphate reductase (dmpp), EC 1.17.1.2
   1-hydroxy-2-methyl-2-(E)-butenyl 4-diphosphate + H+ + NADH -> Dimethylallyl diphosphate + H2O + NAD+  (cytosol)
   MetaNetX MNXR68731

8. geranylgeranyltranstransferase, EC 2.5.1.81
   2-trans,6-trans,10-trans-geranylgeranyl diphosphate(3-) + Isopentenyl diphosphate -> all-trans-Pentaprenyl diphosphate + Diphosphate  (cytosol)
   Genes: SKE_RS12645 or SKE_RS12640
   MetaNetX MNXR71442

9. trans-pentaprenyltranstransferase, EC 2.5.1.90
   Isopentenyl diphosphate + all-trans-Pentaprenyl diphosphate -> all-trans-Hexaprenyl diphosphate + Diphosphate  (cytosol)
   Genes: SKE_RS12645 or SKE_RS12640
   MetaNetX MNXR74519

10. trans-hexaprenyltranstransferase, EC 2.5.1.30
   all-trans-Hexaprenyl diphosphate + Isopentenyl diphosphate -> all-trans-Heptaprenyl diphosphate + Diphosphate  (cytosol)
   Genes: SKE_RS12640 and SKE_RS12645
   MetaNetX MNXR69238

11. all-trans-Heptaprenyltransferase, EC 2.5.1.90
   all-trans-Heptaprenyl diphosphate + Isopentenyl diphosphate -> all-trans-Octaprenyl diphosphate + Diphosphate  (cytosol)
   MetaNetX MNXR74518

12. prenyl transferase, EC 2.5.1.30
   Farnesyl diphosphate + 4 Isopentenyl diphosphate -> all-trans-Heptaprenyl diphosphate + 4 Diphosphate  (cytosol)

Genes: SKE_RS12970, 1157460.3.1197.peg, SKE_RS12645, SKE_RS12640